RPMI_8226 (SysBioChalmers/EnzymeConstrained_humanModels): Beta oxidation of even-chain fatty acids (mitochondrial)
Organism: Homo sapiens
56 reactions and 12 genes.

1. Medium-Chain Acyl Coenzyme A Dehydrogenase (HMR_3107), EC 1.3.8.7, 1.3.8.8, 1.3.8.9, 1.3.99.-
   docosanoyl-CoA + FAD => (2E)-docosenoyl-CoA + FADH2  (mitochondria)
   Genes: ACADVL or ACADM or ACAD9

2. Enoyl Coenzyme A Hydratase (HMR_3108), EC 4.2.1.17
   (2E)-docosenoyl-CoA + H2O => 3-hydroxydocosanoyl-CoA  (mitochondria)
   Genes: HADHA and EHHADH and ECHS1

3. 3-Hydroxyacyl Coenzyme A Dehydrogenase (HMR_3109), EC 1.1.1.35, 1.1.1.211
   3-hydroxydocosanoyl-CoA + NAD+ => 3-oxodocosanoyl-CoA + H+ + NADH  (mitochondria)
   Genes: HSD17B10 and HADHA and HADH

4. Acetyl Coenzyme A C-Acyltransferase (HMR_3110), EC 2.3.1.16, 1.1.1.211
   3-oxodocosanoyl-CoA + CoA => acetyl-CoA + eicosanoyl-CoA  (mitochondria)
   Genes: HADHA and HADHB and ACAA2

5. Medium-Chain Acyl Coenzyme A Dehydrogenase (HMR_3111), EC 1.3.8.7, 1.3.8.8, 1.3.8.9, 1.3.99.-
   eicosanoyl-CoA + FAD => (2E)-eicosenoyl-CoA + FADH2  (mitochondria)
   Genes: ACADVL or ACADM or ACAD9

6. Enoyl Coenzyme A Hydratase (HMR_3112), EC 4.2.1.17
   (2E)-eicosenoyl-CoA + H2O => 3-hydroxyeicosanoyl-CoA  (mitochondria)
   Genes: HADHA and EHHADH and ECHS1

7. 3-Hydroxyacyl Coenzyme A Dehydrogenase (HMR_3113), EC 1.1.1.35, 1.1.1.211
   3-hydroxyeicosanoyl-CoA + NAD+ => 3-oxoeicosanoyl-CoA + H+ + NADH  (mitochondria)
   Genes: HSD17B10 and HADHA and HADH

8. Acetyl Coenzyme A C-Acyltransferase (HMR_3114), EC 2.3.1.16, 1.1.1.211
   3-oxoeicosanoyl-CoA + CoA => acetyl-CoA + stearoyl-CoA  (mitochondria)
   Genes: HADHA and HADHB and ACAA2

9. Medium-Chain Acyl Coenzyme A Dehydrogenase (HMR_3115), EC 1.3.8.7, 1.3.8.8, 1.3.8.9, 1.3.99.-
   FAD + stearoyl-CoA => (2E)-octadecenoyl-CoA + FADH2  (mitochondria)
   Genes: ACADVL or ACADM or ACAD9

10. Enoyl Coenzyme A Hydratase (HMR_3116), EC 4.2.1.17
   (2E)-octadecenoyl-CoA + H2O => 3-hydroxyoctadecanoyl-CoA  (mitochondria)
   Genes: HADHA and EHHADH and ECHS1

11. 3-Hydroxyacyl Coenzyme A Dehydrogenase (HMR_3117), EC 1.1.1.35, 1.1.1.211
   3-hydroxyoctadecanoyl-CoA + NAD+ => 3-oxooctadecanoyl-CoA + H+ + NADH  (mitochondria)
   Genes: HSD17B10 and HADHA and HADH

12. HMR_3118, EC 2.3.1.16, 1.1.1.211
   3-oxooctadecanoyl-CoA + CoA => acetyl-CoA + palmitoyl-CoA  (mitochondria)
   Genes: HADHA and HADHB and ACAA2

13. HMR_3121, EC 1.3.8.7, 1.3.8.8, 1.3.8.9, 1.3.99.-
   FAD + palmitoyl-CoA => (2E)-hexadecenoyl-CoA + FADH2  (mitochondria)
   Genes: ACADVL or ACADM or ACAD9
   Evidence: PMID 13295225, 1540149

14. HMR_3122, EC 4.2.1.17
   (2E)-hexadecenoyl-CoA + H2O => (S)-3-hydroxyhexadecanoyl-CoA  (mitochondria)
   Genes: HADHA and EHHADH and ECHS1
   Evidence: PMID 8012501, 8188243, 1550553

15. HMR_3123, EC 1.1.1.35, 1.1.1.211
   (S)-3-hydroxyhexadecanoyl-CoA + NAD+ => 3-oxopalmitoyl-CoA + H+ + NADH  (mitochondria)
   Genes: HSD17B10 and HADHA and HADH
   Evidence: PMID 10231530, 10329704, 1550553, 1651711, 7150615, 8188243, 8687463, 9553139

16. HMR_3125, EC 2.3.1.16, 1.1.1.211
   3-oxopalmitoyl-CoA + CoA => acetyl-CoA + myristoyl-CoA  (mitochondria)
   Genes: HADHA and HADHB and ACAA2
   Evidence: PMID 10706581, 1121274, 1679347, 3194209, 6378901, 8241273

17. Medium-Chain Acyl Coenzyme A Dehydrogenase (HMR_3128), EC 1.3.8.7, 1.3.8.8, 1.3.8.9, 1.3.99.-
   FAD + myristoyl-CoA => (2E)-tetradecenoyl-CoA + FADH2  (mitochondria)
   Genes: ACADVL or ACADM or ACAD9
   Evidence: PMID 13295225, 1540149

18. HMR_3130, EC 1.1.1.35, 1.1.1.211
   (S)-3-hydroxytetradecanoyl-CoA + NAD+ => 3-oxotetradecanoyl-CoA + H+ + NADH  (mitochondria)
   Genes: HSD17B10 and HADHA and HADH
   Evidence: PMID 10231530, 10329704, 1550553, 1651711, 7150615, 8188243, 8687463, 9553139

19. HMR_3132, EC 2.3.1.16, 1.1.1.211
   3-oxotetradecanoyl-CoA + CoA => acetyl-CoA + lauroyl-CoA  (mitochondria)
   Genes: HADHA and HADHB and ACAA2
   Evidence: PMID 1121274, 1679347, 3194209, 6378901, 8241273, 1550553

20. HMR_3135, EC 1.3.8.7, 1.3.8.8, 1.3.8.9, 1.3.99.-
   FAD + lauroyl-CoA => (2E)-dodecenoyl-CoA + FADH2  (mitochondria)
   Genes: ACADVL or ACADM or ACAD9
   Evidence: PMID 13295225, 1540149

21. HMR_3137, EC 1.1.1.35, 1.1.1.211
   (S)-3-hydroxydodecanoyl-CoA + NAD+ => 3-oxododecanoyl-CoA + H+ + NADH  (mitochondria)
   Genes: HSD17B10 and HADHA and HADH
   Evidence: PMID 10231530, 10329704, 1550553, 1651711, 7150615, 8188243, 8687463, 9553139

22. HMR_3139, EC 2.3.1.16, 1.1.1.211
   3-oxododecanoyl-CoA + CoA => acetyl-CoA + decanoyl-CoA  (mitochondria)
   Genes: HADHA and HADHB and ACAA2
   Evidence: PMID 1121274, 1679347, 3194209, 6378901, 8241273, 1550553

23. HMR_3142, EC 1.3.8.7, 1.3.99.-
   decanoyl-CoA + FAD => (2E)-decenoyl-CoA + FADH2  (mitochondria)
   Genes: ACADM or ACAD9
   Evidence: PMID 13295225, 3597357

24. HMR_3144, EC 1.1.1.35, 1.1.1.211
   (S)-hydroxydecanoyl-CoA + NAD+ => 3-oxodecanoyl-CoA + H+ + NADH  (mitochondria)
   Genes: HSD17B10 and HADHA and HADH
   Evidence: PMID 10231530, 10329704, 1550553, 1651711, 7150615, 8188243, 8687463, 9553139

25. HMR_3146, EC 2.3.1.16, 1.1.1.211
   3-oxodecanoyl-CoA + CoA => acetyl-CoA + octanoyl-CoA  (mitochondria)
   Genes: HADHA and HADHB and ACAA2
   Evidence: PMID 1121274, 1679347, 3194209, 6378901, 8241273, 1550553

26. Medium-Chain Acyl Coenzyme A Dehydrogenase (HMR_3149), EC 1.3.8.7, 1.3.99.-
   FAD + octanoyl-CoA => (2E)-octenoyl-CoA + FADH2  (mitochondria)
   Genes: ACADM or ACAD9
   Evidence: PMID 13295225, 3597357

27. HMR_3150, EC 4.2.1.17
   (2E)-octenoyl-CoA + H2O => (S)-hydroxyoctanoyl-CoA  (mitochondria)
   Genes: HADHA and EHHADH and ECHS1
   Evidence: PMID 8012501, 8188243, 13295248

28. HMR_3151, EC 1.1.1.35, 1.1.1.211
   (S)-hydroxyoctanoyl-CoA + NAD+ => 3-oxooctanoyl-CoA + H+ + NADH  (mitochondria)
   Genes: HSD17B10 and HADHA and HADH
   Evidence: PMID 10231530, 10329704, 1550553, 1651711, 7150615, 8188243, 8687463, 9553139

29. HMR_3153, EC 2.3.1.16, 1.1.1.211
   3-oxooctanoyl-CoA + CoA => acetyl-CoA + hexanoyl-CoA  (mitochondria)
   Genes: HADHA and HADHB and ACAA2
   Evidence: PMID 1121274, 1679347, 3194209, 6378901, 8241273, 1550553

30. HMR_3156, EC 1.3.8.5
   FAD + hexanoyl-CoA => (2E)-hexenoyl-CoA + FADH2  (mitochondria)
   Genes: ACADSB
   Evidence: PMID 13295225, 3597357

31. HMR_3157, EC 4.2.1.17
   (2E)-hexenoyl-CoA + H2O => (S)-hydroxyhexanoyl-CoA  (mitochondria)
   Genes: HADHA and EHHADH and ECHS1
   Evidence: PMID 8012501, 8188243

32. HMR_3158, EC 1.1.1.35, 1.1.1.211
   (S)-hydroxyhexanoyl-CoA + NAD+ => 3-oxohexanoyl-CoA + H+ + NADH  (mitochondria)
   Genes: HSD17B10 and HADHA and HADH
   Evidence: PMID 10231530, 10329704, 1550553, 1651711, 7150615, 8188243, 8687463, 9553139

33. HMR_3160, EC 2.3.1.16, 1.1.1.211
   3-oxohexanoyl-CoA + CoA => acetyl-CoA + butyryl-CoA  (mitochondria)
   Genes: HADHA and HADHB and ACAA2
   Evidence: PMID 10806397, 1121274, 1679347, 1735445, 1979337, 2048733, 3194209, 6378901, 8241273, 1550553

34. Enoyl Coenzyme A Hydratase (HMR_3398), EC 4.2.1.17, 1.1.1.35, 1.1.1.211, 1.3.8.7, 1.3.8.8, 1.3.8.9, 2.3.1.16
   (9E)-tetradecenoyl-CoA + 6 CoA + 5 FAD + 6 H2O + 6 NAD+ => 7 acetyl-CoA + 5 FADH2 + 6 H+ + 6 NADH  (mitochondria)
   Genes: ACAA1 or HSD17B10 or ACADVL or HADHA or ACADM or ECHS1 or HADHB or HADH or ACAA2 or ACAD9

35. Enoyl Coenzyme A Hydratase (HMR_3406), EC 4.2.1.17, 1.1.1.35, 1.1.1.211, 1.3.8.7, 1.3.8.8, 1.3.8.9, 2.3.1.16
   (13Z)-octadecenoyl-CoA + 8 CoA + 7 FAD + 8 H2O + 8 NAD+ => 9 acetyl-CoA + 7 FADH2 + 8 H+ + 8 NADH  (mitochondria)
   Genes: ACAA1 or HSD17B10 or ACADVL or HADHA or ACADM or ECHS1 or HADHB or HADH or ACAA2 or ACAD9

36. Enoyl Coenzyme A Hydratase (HMR_3407), EC 4.2.1.17, 1.1.1.35, 1.1.1.211, 1.3.8.7, 1.3.8.8, 1.3.8.9, 2.3.1.16
   (9E)-octadecenoyl-CoA + 8 CoA + 7 FAD + 8 H2O + 8 NAD+ => 9 acetyl-CoA + 7 FADH2 + 8 H+ + 8 NADH  (mitochondria)
   Genes: ACAA1 or HSD17B10 or ACADVL or HADHA or ACADM or ECHS1 or HADHB or HADH or ACAA2 or ACAD9

37. Enoyl Coenzyme A Hydratase (HMR_3408), EC 4.2.1.17, 1.1.1.35, 1.1.1.211, 1.3.8.7, 1.3.8.8, 1.3.8.9, 2.3.1.16
   (7Z)-octadecenoyl-CoA + 8 CoA + 7 FAD + 8 H2O + 8 NAD+ => 9 acetyl-CoA + 7 FADH2 + 8 H+ + 8 NADH  (mitochondria)
   Genes: ACAA1 or HSD17B10 or ACADVL or HADHA or ACADM or ECHS1 or HADHB or HADH or ACAA2 or ACAD9

38. Enoyl Coenzyme A Hydratase (HMR_3409), EC 4.2.1.17, 1.1.1.35, 1.1.1.211, 1.3.8.7, 1.3.8.8, 1.3.8.9, 2.3.1.16
   (6Z,9Z)-octadecadienoyl-CoA + 8 CoA + 6 FAD + 8 H2O + 8 NAD+ => 9 acetyl-CoA + 6 FADH2 + 8 H+ + 8 NADH  (mitochondria)
   Genes: ACAA1 or HSD17B10 or ACADVL or HADHA or ACADM or ECHS1 or HADHB or HADH or ACAA2 or ACAD9

39. Enoyl Coenzyme A Hydratase (HMR_3411), EC 4.2.1.17, 1.1.1.35, 1.1.1.211, 1.3.8.7, 1.3.8.8, 1.3.8.9, 2.3.1.16
   9-eicosenoyl-CoA + 9 CoA + 8 FAD + 9 H2O + 9 NAD+ => 10 acetyl-CoA + 8 FADH2 + 9 H+ + 9 NADH  (mitochondria)
   Genes: ACAA1 or HSD17B10 or ACADVL or HADHA or ACADM or ECHS1 or HADHB or HADH or ACAA2 or ACAD9

40. Enoyl Coenzyme A Hydratase (HMR_3413), EC 4.2.1.17, 1.1.1.35, 1.1.1.211, 1.3.8.7, 1.3.8.8, 1.3.8.9, 2.3.1.16
   (8Z,11Z)-eicosadienoyl-CoA + 9 CoA + 7 FAD + 9 H2O + 9 NAD+ => 10 acetyl-CoA + 7 FADH2 + 9 H+ + 9 NADH  (mitochondria)
   Genes: ACAA1 or HSD17B10 or ACADVL or HADHA or ACADM or ECHS1 or HADHB or HADH or ACAA2 or ACAD9

41. Enoyl Coenzyme A Hydratase (HMR_3414), EC 4.2.1.17, 1.1.1.35, 1.1.1.211, 1.3.8.7, 1.3.8.8, 1.3.8.9, 2.3.1.16
   (5Z,8Z,11Z)-eicosatrienoyl-CoA + 9 CoA + 6 FAD + 9 H2O + 9 NAD+ => 10 acetyl-CoA + 6 FADH2 + 9 H+ + 9 NADH  (mitochondria)
   Genes: ACAA1 or HSD17B10 or ACADVL or HADHA or ACADM or ECHS1 or HADHB or HADH or ACAA2 or ACAD9

42. Enoyl Coenzyme A Hydratase (HMR_3416), EC 4.2.1.17, 1.1.1.35, 1.1.1.211, 1.3.8.7, 1.3.8.8, 1.3.8.9, 2.3.1.16
   (11Z)-docosenoyl-CoA + 10 CoA + 9 FAD + 10 H2O + 10 NAD+ => 11 acetyl-CoA + 9 FADH2 + 10 H+ + 10 NADH  (mitochondria)
   Genes: ACAA1 or HSD17B10 or ACADVL or HADHA or ACADM or ECHS1 or HADHB or HADH or ACAA2 or ACAD9

43. Enoyl Coenzyme A Hydratase (HMR_3421), EC 4.2.1.17, 1.1.1.35, 1.1.1.211, 1.3.8.7, 1.3.8.8, 1.3.8.9, 2.3.1.16
   (7Z,10Z,13Z,16Z)-docosatetraenoyl-CoA + 10 CoA + 6 FAD + 10 H2O + 10 NAD+ => 11 acetyl-CoA + 6 FADH2 + 10 H+ + 10 NADH  (mitochondria)
   Genes: ACAA1 or HSD17B10 or ACADVL or HADHA or ACADM or ECHS1 or HADHB or HADH or ACAA2 or ACAD9

44. Enoyl Coenzyme A Hydratase (HMR_3422), EC 4.2.1.17, 1.1.1.35, 1.1.1.211, 1.3.8.7, 1.3.8.8, 1.3.8.9, 2.3.1.16
   (4Z,7Z,10Z,13Z,16Z)-docosapentaenoyl-CoA + 10 CoA + 5 FAD + 10 H2O + 10 NAD+ => 11 acetyl-CoA + 5 FADH2 + 10 H+ + 10 NADH  (mitochondria)
   Genes: ACAA1 or HSD17B10 or ACADVL or HADHA or ACADM or ECHS1 or HADHB or HADH or ACAA2 or ACAD9

45. Enoyl Coenzyme A Hydratase (HMR_3423), EC 4.2.1.17, 1.1.1.35, 1.1.1.211, 1.3.8.7, 1.3.8.8, 1.3.8.9, 2.3.1.16
   (11Z,14Z)-eicosadienoyl-CoA + 9 CoA + 7 FAD + 9 H2O + 9 NAD+ => 10 acetyl-CoA + 7 FADH2 + 9 H+ + 9 NADH  (mitochondria)
   Genes: ACAA1 or HSD17B10 or ACADVL or HADHA or ACADM or ECHS1 or HADHB or HADH or ACAA2 or ACAD9

46. Enoyl Coenzyme A Hydratase (HMR_3424), EC 4.2.1.17, 1.1.1.35, 1.1.1.211, 1.3.8.7, 1.3.8.8, 1.3.8.9, 2.3.1.16
   (13Z,16Z)-docosadienoyl-CoA + 10 CoA + 8 FAD + 10 H2O + 10 NAD+ => 11 acetyl-CoA + 8 FADH2 + 10 H+ + 10 NADH  (mitochondria)
   Genes: ACAA1 or HSD17B10 or ACADVL or HADHA or ACADM or ECHS1 or HADHB or HADH or ACAA2 or ACAD9

47. Enoyl Coenzyme A Hydratase (HMR_3425), EC 4.2.1.17, 1.1.1.35, 1.1.1.211, 1.3.8.7, 1.3.8.8, 1.3.8.9, 2.3.1.16
   10,13,16-docosatrienoyl-CoA + 10 CoA + 7 FAD + 10 H2O + 10 NAD+ => 11 acetyl-CoA + 7 FADH2 + 10 H+ + 10 NADH  (mitochondria)
   Genes: ACAA1 or HSD17B10 or ACADVL or HADHA or ACADM or ECHS1 or HADHB or HADH or ACAA2 or ACAD9

48. Enoyl Coenzyme A Hydratase (HMR_3426), EC 4.2.1.17, 1.1.1.35, 1.1.1.211, 1.3.8.7, 1.3.8.8, 1.3.8.9, 2.3.1.16
   8 CoA + 5 FAD + 8 H2O + linolenoyl-CoA + 8 NAD+ => 9 acetyl-CoA + 5 FADH2 + 8 H+ + 8 NADH  (mitochondria)
   Genes: ACAA1 or HSD17B10 or ACADVL or HADHA or ACADM or ECHS1 or HADHB or HADH or ACAA2 or ACAD9

49. Enoyl Coenzyme A Hydratase (HMR_9719), EC 4.2.1.17, 1.1.1.35, 1.1.1.211, 1.3.8.7, 1.3.8.8, 1.3.8.9, 2.3.1.16
   (6Z,9Z,12Z,15Z)-octadecatetraenoyl-CoA + 8 CoA + 4 FAD + 8 H2O + 8 NAD+ => 9 acetyl-CoA + 4 FADH2 + 8 H+ + 8 NADH  (mitochondria)
   Genes: ACAA1 or HSD17B10 or ACADVL or HADHA or ACADM or ECHS1 or HADHB or HADH or ACAA2 or ACAD9

50. Enoyl Coenzyme A Hydratase (HMR_3427), EC 4.2.1.17, 1.1.1.35, 1.1.1.211, 1.3.8.7, 1.3.8.8, 1.3.8.9, 2.3.1.16
   (8Z,11Z,14Z,17Z)-eicosatetraenoyl-CoA + 9 CoA + 5 FAD + 9 H2O + 9 NAD+ => 10 acetyl-CoA + 5 FADH2 + 9 H+ + 9 NADH  (mitochondria)
   Genes: ACAA1 or HSD17B10 or ACADVL or HADHA or ACADM or ECHS1 or HADHB or HADH or ACAA2 or ACAD9

51. Enoyl Coenzyme A Hydratase (HMR_3428), EC 4.2.1.17, 1.1.1.35, 1.1.1.211, 1.3.8.7, 1.3.8.8, 1.3.8.9, 2.3.1.16
   (5Z,8Z,11Z,14Z,17Z)-eicosapentaenoyl-CoA + 9 CoA + 4 FAD + 9 H2O + 9 NAD+ => 10 acetyl-CoA + 4 FADH2 + 9 H+ + 9 NADH  (mitochondria)
   Genes: ACAA1 or HSD17B10 or ACADVL or HADHA or ACADM or ECHS1 or HADHB or HADH or ACAA2 or ACAD9

52. Enoyl Coenzyme A Hydratase (HMR_3429), EC 4.2.1.17, 1.1.1.35, 1.1.1.211, 1.3.8.7, 1.3.8.8, 1.3.8.9, 2.3.1.16
   (7Z,10Z,13Z,16Z,19Z)-docosapentaenoyl-CoA + 10 CoA + 5 FAD + 10 H2O + 10 NAD+ => 11 acetyl-CoA + 5 FADH2 + 10 H+ + 10 NADH  (mitochondria)
   Genes: ACAA1 or HSD17B10 or ACADVL or HADHA or ACADM or ECHS1 or HADHB or HADH or ACAA2 or ACAD9

53. HMR_3430, EC 4.2.1.17, 1.1.1.35, 1.1.1.211, 1.3.8.7, 1.3.8.8, 1.3.8.9, 2.3.1.16
   (4Z,7Z,10Z,13Z,16Z,19Z)-docosahexaenoyl-CoA + 10 CoA + 4 FAD + 10 H2O + 10 NAD+ => 11 acetyl-CoA + 4 FADH2 + 10 H+ + 10 NADH  (mitochondria)
   Genes: ACAA1 or HSD17B10 or ACADVL or HADHA or ACADM or ECHS1 or HADHB or HADH or ACAA2 or ACAD9

54. Enoyl Coenzyme A Hydratase (HMR_3431), EC 4.2.1.17, 1.1.1.35, 1.1.1.211, 1.3.8.7, 1.3.8.8, 1.3.8.9, 2.3.1.16
   (11Z,14Z,17Z)-eicosatrienoyl-CoA + 9 CoA + 6 FAD + 9 H2O + 9 NAD+ => 10 acetyl-CoA + 6 FADH2 + 9 H+ + 9 NADH  (mitochondria)
   Genes: ACAA1 or HSD17B10 or ACADVL or HADHA or ACADM or ECHS1 or HADHB or HADH or ACAA2 or ACAD9

55. Enoyl Coenzyme A Hydratase (HMR_3432), EC 4.2.1.17, 1.1.1.35, 1.1.1.211, 1.3.8.7, 1.3.8.8, 1.3.8.9, 2.3.1.16
   13,16,19-docosatrienoyl-CoA + 10 CoA + 7 FAD + 10 H2O + 10 NAD+ => 11 acetyl-CoA + 7 FADH2 + 10 H+ + 10 NADH  (mitochondria)
   Genes: ACAA1 or HSD17B10 or ACADVL or HADHA or ACADM or ECHS1 or HADHB or HADH or ACAA2 or ACAD9

56. Enoyl Coenzyme A Hydratase (HMR_3433), EC 4.2.1.17, 1.1.1.35, 1.1.1.211, 1.3.8.7, 1.3.8.8, 1.3.8.9, 2.3.1.16
   10,13,16,19-docosatetraenoyl-CoA + 10 CoA + 6 FAD + 10 H2O + 10 NAD+ => 11 acetyl-CoA + 6 FADH2 + 10 H+ + 10 NADH  (mitochondria)
   Genes: ACAA1 or HSD17B10 or ACADVL or HADHA or ACADM or ECHS1 or HADHB or HADH or ACAA2 or ACAD9